Valine, leucine, and isoleucine metabolism in Acinetobacter baumannii AB 908 12
Subsystem of AGORA2 Acinetobacter baumannii AB 908 12, a genome-scale metabolic model of Acinetobacter baumannii AB 908 12, version 2.01. It holds 36 reactions and 46 genes.

1. 3-hydroxyisobutyryl-CoA hydrolase (3HBCOAHL), EC 3.1.2.4
   (S)-3-Hydroxyisobutyryl-CoA + H2O => 3-hydroxy-2-methylpropanoate + CoA + H+  (cytosol)
   Genes: B762_RS0112430 or B762_RS0116540

2. 3 hydroxyisobutyrate dehydrogenase (HIBD), EC 1.1.1.31
   3-hydroxy-2-methylpropanoate + NAD+ => 2-methyl-3-oxopropanoate + H+ + NADH  (cytosol)
   Genes: B762_RS0112410 or (B762_RS0111210 or B762_RS0109070 or B762_RS0104385 or B762_RS0102730 or B762_RS0111815)

3. methylmalonate-semialdehyde dehydrogenase (MMSAD1), EC 1.2.1.27
   2-methyl-3-oxopropanoate + CoA + NAD+ => CO2 + NADH + Propanoyl-CoA  (cytosol)
   Genes: B762_RS0113815 or B762_RS0106220 or B762_RS0112405

4. acyl-CoA dehydrogenase (Isobutiryl-CoA) (ACOADH2), EC 1.3.8.1
   2 isobutyryl-CoA(4-) + O2 => 2 2-Methylprop-2-enoyl-CoA + 2 H2O  (cytosol)
   Genes: B762_RS0104400 or B762_RS0102140 or B762_RS0104340 or B762_RS0111215 or B762_RS0112420

5. 2-Methylpropanoyl-coa[c]:(acceptor) 2,3-oxidoreductase (IBCOAMPO), EC 1.3.8.1, 1.3.8.7, 1.3.99.12
   FAD + isobutyryl-CoA(4-) <=> 2-Methylprop-2-enoyl-CoA + FADH2  (cytosol)
   Genes: B762_RS0116800

6. dihydroxy-acid dehydratase (2,3-dihydroxy-3-methylbutanoate) (DHAD1), EC 4.2.1.9
   (R)-2,3-Dihydroxy-3-methylbutanoate => 3-methyl-2-oxobutanoate + H2O  (cytosol)
   Genes: 1221266.3.154.peg

7. 3-methyl-2-oxobutanoate synthase (3MOBS), EC 2.3.3.13, 4.1.3.12
   3-Carboxy-3-hydroxy-4-methylpentanoate + CoA + H+ <=> 3-methyl-2-oxobutanoate + Acetyl-CoA + H2O  (cytosol)
   Genes: 1221266.3.1093.peg

8. Valine Transaminase (VALTA), EC 2.6.1.42, 2.6.1.6
   2-Oxoglutarate + L-valine <=> 3-methyl-2-oxobutanoate + L-glutamate  (cytosol)
   Genes: 1221266.3.575_18.peg

9. Isoleucine Transaminase (ILETA), EC 2.6.1.42
   2-Oxoglutarate + L-isoleucine <=> 3-methyl-2-oxopentanoate + L-glutamate  (cytosol)
   Genes: 1221266.3.575_18.peg

10. 2-oxoisovalerate dehydrogenase (acylating; 3-methyl-2-oxopentanoate) (OIVD3), EC 1.2.1.25
   3-methyl-2-oxopentanoate + CoA + NAD+ => 2-methylbutanoyl-CoA(4-) + CO2 + NADH  (cytosol)

11. (S)-2-methylbutanoyl-coa[c]:acceptor 2,3-oxidoreductase (2MECOAOX), EC 1.3.8.1, 1.3.8.7, 1.3.99.12
   2-methylbutanoyl-CoA(4-) + FAD <=> 2-methylcrotonoyl-CoA(4-) + FADH2  (cytosol)
   Genes: B762_RS0116800

12. (S)-2-methylbutanoyl-CoA:oxygen 2,3-oxidoreductase (ACOAD20), EC 1.3.8.1
   2 2-methylbutanoyl-CoA(4-) + O2 => 2 2-methylcrotonoyl-CoA(4-) + 2 H2O  (cytosol)
   Genes: (B762_RS0115715 or B762_RS0114030 or B762_RS0114315 or B762_RS0112460 or B762_RS0107530 or B762_RS0112305) or (B762_RS0112420 or B762_RS0111215 or B762_RS0104340 or B762_RS0102140 or B762_RS0104400)

13. Leucine Transaminase (LEUTA), EC 2.6.1.42, 2.6.1.6, 2.6.1.67
   2-Oxoglutarate + L-leucine <=> 4-methyl-2-oxopentanoate + L-glutamate  (cytosol)
   Genes: 1221266.3.575_18.peg

14. 2-oxoisovalerate dehydrogenase (acylating; 4-methyl-2-oxopentaoate) (OIVD1r), EC 1.2.1.25
   4-methyl-2-oxopentanoate + CoA + NAD+ <=> CO2 + Isovaleryl-CoA + NADH  (cytosol)

15. 3-Methylbutanoyl-CoA:(acceptor) 2,3-oxidoreductase (ACOAD8), EC 1.3.8.4
   FAD + Isovaleryl-CoA <=> 3-methylbut-2-enoyl-CoA(4-) + FADH2  (cytosol)
   Genes: B762_RS0104475

16. Methylcrotonyl-CoA carboxylase (MCCCr), EC 6.4.1.4
   3-methylbut-2-enoyl-CoA(4-) + ATP + Bicarbonate <=> trans-3-methylglutaconyl-CoA(5-) + ADP + H+ + phosphate  (cytosol)
   Genes: B762_RS0104460 or (B762_RS0104470 and unknown gene)

17. (S)-3-Hydroxy-3-methylglutaryl-CoA hydro-lyase (MGCOAH), EC 4.2.1.18
   Hydroxymethylglutaryl-CoA <=> trans-3-methylglutaconyl-CoA(5-) + H2O  (cytosol)
   Genes: B762_RS0104465

18. (2R,3S)-3-methylmalate:NAD+ oxidoreductase (IPMD2)
   D-erythro-3-Methylmalate + NAD+ => 2-Oxobutanoate + CO2 + NADH  (cytosol)
   Genes: 1221266.3.1015.peg

19. (S)-2-Aceto-2-hydroxybutanoate pyruvate-lyase (carboxylating) (ACHBPL), EC 2.2.1.6
   2-Oxobutanoate + Hydroxy ethyl Thiamin diphosphate <=> (S)-2-Aceto-2-hydroxybutanoate + Thiamine diphosphate  (cytosol)
   Genes: 1221266.3.1672_6.peg or 1221266.3.1673_7.peg

20. (S)-2-Aceto-2-hydroxybutanoate isomerase (2AHBUTI), EC 1.1.1.86, 5.4.99.3
   (S)-2-Aceto-2-hydroxybutanoate <=> (R)-3-Hydroxy-3-methyl-2-oxopentanoate  (cytosol)
   Genes: B762_RS0108635

21. (R)-2,3-Dihydroxy-3-methylpentanoate:NADP+ oxidoreductase (23DHMPO), EC 1.1.1.86
   (R)-2,3-Dihydroxy-3-methylpentanoate + NADP+ <=> (R)-3-Hydroxy-3-methyl-2-oxopentanoate + H+ + NADPH  (cytosol)
   Genes: B762_RS0108635

22. ketol-acid reductoisomerase (2-Acetolactate) (KARA2), EC 1.1.1.86
   (S)-2-Aceto-2-hydroxybutanoate + H+ + NADPH <=> (R)-2,3-Dihydroxy-3-methylpentanoate + NADP+  (cytosol)
   Genes: 1221266.3.1674.peg

23. Dihydroxy-acid dehydratase (2,3-dihydroxy-3-methylpentanoate) (DHAD2), EC 4.2.1.9
   (R)-2,3-Dihydroxy-3-methylpentanoate => 3-methyl-2-oxopentanoate + H2O  (cytosol)
   Genes: 1221266.3.154.peg

24. pyruvatethiamin diphosphate acetaldehydetransferase (ACLS_a), EC 2.2.1.6
   H+ + Pyruvate + Thiamine diphosphate => CO2 + Hydroxy ethyl Thiamin diphosphate  (cytosol)
   Genes: B762_RS0106020 or (B762_RS0108630 and B762_RS0108625) or B762_RS0101545

25. 2-Acetolactate pyruvate-lyase (carboxylating) (ACLS_b), EC 2.2.1.6
   (S)-2-Acetolactate + Thiamine diphosphate <=> Hydroxy ethyl Thiamin diphosphate + Pyruvate  (cytosol)
   Genes: 1221266.3.1672_6.peg or 1221266.3.1673_7.peg

26. Lipoamide synthase (LPAMS), EC 1.2.4.1
   S-Acetyldihydrolipoamide + Thiamine diphosphate => Hydroxy ethyl Thiamin diphosphate + lipoamide  (cytosol)
   Genes: B762_RS0101545

27. 3-isopropylmalate dehydrogenase (EC 1.1.1.85) (IPMDr)
   3-Carboxy-2-hydroxy-4-methylpentanoate + NAD+ <=> 3-Carboxy-4-methyl-2-oxopentanoate + H+ + NADH  (cytosol)
   Genes: 1221266.3.1015.peg

28. 2-Oxo-4-methyl-3-carboxypentanoate decarboxylation (OMCDC), EC 1.1.1.85
   3-Carboxy-4-methyl-2-oxopentanoate + H+ => 4-methyl-2-oxopentanoate + CO2  (cytosol)

29. 3-isopropylmalate dehydratase (IPPMIa), EC 4.2.1.33
   3-Carboxy-2-hydroxy-4-methylpentanoate <=> 2-Isopropylmaleate + H2O  (cytosol)
   Genes: 1221266.3.1012_15.peg or 1221266.3.1013_16.peg

30. 2-isopropylmalate hydratase (IPPMIb), EC 4.2.1.33
   2-Isopropylmaleate + H2O <=> 3-Carboxy-3-hydroxy-4-methylpentanoate  (cytosol)
   Genes: 1221266.3.1012_15.peg or 1221266.3.1013_16.peg

31. ketol-acid reductoisomerase (2,3-dihydroxy-3-methylbutanoate) (KARA1), EC 1.1.1.86
   (R)-2,3-Dihydroxy-3-methylbutanoate + NADP+ <=> (S)-2-Acetolactate + H+ + NADPH  (cytosol)
   Genes: 1221266.3.1674.peg

32. (S)-2-Acetolactate isomerase (ALACI), EC 5.4.99.3, 1.1.1.86
   (S)-2-Acetolactate <=> 2-Oxo-3-hydroxyisovalerate  (cytosol)
   Genes: 1221266.3.1674.peg

33. ketol-acid reductoisomerase (2,3-dihydroxy-3-methylbutanoate) (KARA3), EC 1.1.1.86
   (R)-2,3-Dihydroxy-3-methylbutanoate + NADP+ <=> 2-Oxo-3-hydroxyisovalerate + H+ + NADPH  (cytosol)
   Genes: 1221266.3.1674.peg

34. 2-Methylacetyl-CoA thiolase (MACCOAT), EC 2.3.1.16
   2-methylacetoacetyl-CoA(4-) + CoA => Acetyl-CoA + Propanoyl-CoA  (cytosol)
   Genes: B762_RS0109075 or B762_RS0102725 or B762_RS0102680 or B762_RS0103265 or B762_RS0117300

35. methylmalonate-semialdehyde dehydrogenase (malonic semialdehyde) (MMSAD3), EC 1.2.1.27
   CoA + 3-oxopropanoate + NAD+ => Acetyl-CoA + CO2 + NADH  (cytosol)
   Genes: B762_RS0112405 or B762_RS0106220 or B762_RS0113815

36. 3-oxoacid CoA-transferase (Succinyl-CoA: acetoacetate) (OCOAT1), EC 2.8.3.5
   Acetoacetate + Succinyl-CoA => Acetoacetyl-CoA + Succinate  (cytosol)

Genes: B762_RS0108635, B762_RS0116800, B762_RS0112430, B762_RS0116540, 1221266.3.1093.peg, 1221266.3.1672_6.peg, 1221266.3.1673_7.peg, B762_RS0106020, B762_RS0108630, B762_RS0108625, B762_RS0101545, B762_RS0115715, B762_RS0114030, B762_RS0114315, B762_RS0112460, B762_RS0107530, B762_RS0112305, B762_RS0112420, B762_RS0111215, B762_RS0104340, B762_RS0102140, B762_RS0104400, B762_RS0104475, 1221266.3.1674.peg, 1221266.3.154.peg, B762_RS0112410, B762_RS0111210, B762_RS0109070, B762_RS0104385, B762_RS0102730, B762_RS0111815, 1221266.3.575_18.peg, 1221266.3.1015.peg, 1221266.3.1012_15.peg, 1221266.3.1013_16.peg, B762_RS0109075, B762_RS0102725, B762_RS0102680, B762_RS0103265, B762_RS0117300, B762_RS0104460, B762_RS0104470, B762_RS0104465, B762_RS0113815, B762_RS0106220, B762_RS0112405